Purine catabolism in Staphylococcus aureus M0104
Subsystem of AGORA2 Staphylococcus aureus M0104, a genome-scale metabolic model of Staphylococcus aureus M0104, version 2.01. It holds 10 reactions and 9 genes.

reaction | equation | compartment | EC | gene rule | PMID
5AIZCDC: 5aizc decarboxylase | 5-amino-1-(5-phospho-D-ribosyl)imidazole-4-carboxylate + H+ => 5-amino-1-(5-phospho-D-ribosyl)imidazole + CO2 | cytosol | 4.1.1.21 | (B952_RS12665 and B952_RS12670) or B952_RS12670 or B952_RS12665 | -
ADNUC: adenosine hydrolase | Adenosine + H2O => Adenine + D-ribose | cytosol | 3.2.2.8 | B952_RS08715 | -
PUNP2: Purine-Nucleoside Phosphorylase (Deoxyadenosine) | 2-deoxyadenosine + phosphate <=> 2-Deoxy-D-ribose 1-phosphate + Adenine | cytosol | 2.4.2.1 | B952_RS08190 or B952_RS04780 | -
PUNP4: Purine-Nucleoside Phosphorylase (Deoxyguanosine) | Deoxyguanosine + phosphate <=> 2-Deoxy-D-ribose 1-phosphate + Guanine | cytosol | 2.4.2.1, 2.4.2.4 | B952_RS08190 or B952_RS04780 | -
PUNP6: Purine-Nucleoside Phosphorylase (Deoxyinosine) | Deoxyinosine + phosphate <=> 2-Deoxy-D-ribose 1-phosphate + Hypoxanthine | cytosol | 2.4.2.1, 2.4.2.4 | B952_RS04780 or B952_RS08190 | -
PUNP5: Purine-Nucleoside Phosphorylase (Inosine) | Inosine + phosphate <=> Hypoxanthine + alpha-D-Ribose 1-phosphate | cytosol | 2.4.2.1, 2.4.2.15 | B952_RS04780 or B952_RS08190 | -
PUNP3: Purine-Nucleoside Phosphorylase (Guanosine) | Guanosine + phosphate <=> Guanine + alpha-D-Ribose 1-phosphate | cytosol | 2.4.2.1, 2.4.2.15 | B952_RS08190 or B952_RS04780 | -
NTD11: 5-Nucleotidase (IMP) | H2O + IMP => Inosine + phosphate | cytosol | 3.1.3.5, 3.1.3.99 | B952_RS07710 | -
XPPT: xanthine phosphoribosyltransferase | 5-Phospho-alpha-D-ribose 1-diphosphate + Xanthine => Diphosphate + Xanthosine 5-phosphate | cytosol | 2.4.2.22, 2.4.2.8 | 1224919.3.1069.peg | -
XPPTr: Xanthine phosphoribosyltransferase, reversible | Diphosphate + Xanthosine 5-phosphate <=> 5-Phospho-alpha-D-ribose 1-diphosphate + Xanthine | cytosol | 2.4.2.22, 2.4.2.8 | B952_RS09900 or B952_RS09405 | -